# Cardiolipin Biosynthesis CL(20:4(5Z,8Z,11Z,14Z)/18:0/20:4(5Z,8Z,11Z,14Z)/22:5(4Z,7Z,10Z,13Z,16Z)) (SMP0079820, PW080836)

Organism: Bos taurus
Category: Metabolic

## Reactions and transport
1. NADH + Dihydroxyacetone phosphate + Hydrogen Ion => NAD + Glycerol 3-phosphate; catalysed by Glycerol-3-phosphate dehydrogenase [NAD(+)], cytoplasmic (GPD1)
2. Arachidonyl-CoA + Glycerol 3-phosphate => Coenzyme A + LPA(20:4(5Z,8Z,11Z,14Z)/0:0); catalysed by Dihydroxyacetone phosphate acyltransferase (GNPAT)
3. Stearoyl-CoA + LPA(20:4(5Z,8Z,11Z,14Z)/0:0) => Coenzyme A + PA(20:4(5Z,8Z,11Z,14Z)/18:0); catalysed by 1-acyl-sn-glycerol-3-phosphate acyltransferase delta (AGPAT4)
4. Transport: PA(20:4(5Z,8Z,11Z,14Z)/18:0) [Mitochondrial Outer Membrane] => PA(20:4(5Z,8Z,11Z,14Z)/18:0) [Mitochondrial Inner Membrane]
5. Cytidine triphosphate + PA(20:4(5Z,8Z,11Z,14Z)/18:0) => CDP-DG(20:4(5Z,8Z,11Z,14Z)/18:0) + Pyrophosphate; catalysed by Phosphatidate cytidylyltransferase 2 (CDS2); EC 2.7.7.41
6. CDP-DG(20:4(5Z,8Z,11Z,14Z)/18:0) + Glycerol 3-phosphate => Cytidine monophosphate + PGP(20:4(5Z,8Z,11Z,14Z)/18:0); catalysed by CDP-diacylglycerol--glycerol-3-phosphate 3-phosphatidyltransferase, mitochondrial (PGS1); EC 2.7.8.5
7. Water + PGP(20:4(5Z,8Z,11Z,14Z)/18:0) => PG(20:4(5Z,8Z,11Z,14Z)/18:0) + Phosphate; catalysed by Protein tyrosine phosphatase, mitochondrial 1 (PTPMT1)
8. PG(20:4(5Z,8Z,11Z,14Z)/18:0) + CDP-DG(20:4(5Z,8Z,11Z,14Z)/22:5(4Z,7Z,10Z,13Z,16Z)) => CL(20:4(5Z,8Z,11Z,14Z)/18:0/20:4(5Z,8Z,11Z,14Z)/22:5(4Z,7Z,10Z,13Z,16Z)) + Cytidine monophosphate; catalysed by CRLS1 protein (CRLS1)

## Linked pathways
Glycolysis via Dihydroxyacetone phosphate

## Proteins
Glycerol-3-phosphate dehydrogenase [NAD(+)], cytoplasmic (GPD1, Q5EA88); Phosphatidate cytidylyltransferase 2 (CDS2, A0JNC1); Dihydroxyacetone phosphate acyltransferase (GNPAT, A4IF87); CDP-diacylglycerol--glycerol-3-phosphate 3-phosphatidyltransferase, mitochondrial (PGS1, Q2KJ28); CRLS1 protein (CRLS1, A5PJS7); Protein tyrosine phosphatase, mitochondrial 1 (PTPMT1, Q2NKZ7); 1-acyl-sn-glycerol-3-phosphate acyltransferase delta (AGPAT4, Q5E9R2)

## Metabolites
Arachidonyl-CoA; CDP-DG(20:4(5Z,8Z,11Z,14Z)/18:0); CDP-DG(20:4(5Z,8Z,11Z,14Z)/22:5(4Z,7Z,10Z,13Z,16Z)); CL(20:4(5Z,8Z,11Z,14Z)/18:0/20:4(5Z,8Z,11Z,14Z)/22:5(4Z,7Z,10Z,13Z,16Z)); Coenzyme A; Cytidine monophosphate; Cytidine triphosphate; Dihydroxyacetone phosphate; Glycerol 3-phosphate; Hydrogen Ion; LPA(20:4(5Z,8Z,11Z,14Z)/0:0); NAD; NADH; PA(20:4(5Z,8Z,11Z,14Z)/18:0); PG(20:4(5Z,8Z,11Z,14Z)/18:0); PGP(20:4(5Z,8Z,11Z,14Z)/18:0); Phosphate; Pyrophosphate; Stearoyl-CoA; Water

## Summary
Cardiolipin (CL) is an important component of the inner mitochondrial membrane where it constitutes about 20% of the total lipid composition. It is essential for the optimal function of numerous enzymes that are involved in mitochondrial energy metabolism. (Wikipedia) Cardiolipin biosynthesis occurs mainly in the mitochondria, but there also exists an alternative synthesis route for CDP-diacylglycerol that takes place in the endoplasmic reticulum. This second route may supplement this pathway. All membrane-localized enzymes are coloured dark green in the image. First, dihydroxyacetone phosphate (or glycerone phosphate) from glycolysis is used by the cytosolic enzyme glycerol-3-phosphate dehydrogenase [NAD(+)] to synthesize sn-glycerol 3-phosphate. Second, the mitochondrial outer membrane enzyme glycerol-3-phosphate acyltransferase esterifies an acyl-group to the sn-1 position of sn-glycerol 3-phosphate to form 1-acyl-sn-glycerol 3-phosphate (lysophosphatidic acid or LPA). Third, the enzyme 1-acyl-sn-glycerol-3-phosphate acyltransferase converts LPA into phosphatidic acid (PA or 1,2-diacyl-sn-glycerol 3-phosphate) by esterifying an acyl-group to the sn-2 position of the glycerol backbone. PA is then transferred to the inner mitochondrial membrane to continue cardiolipin synthesis. Fourth, magnesium-dependent phosphatidate cytidylyltransferase catalyzes the conversion of PA into CDP-diacylglycerol. Fifth, CDP-diacylglycerol--glycerol-3-phosphate 3-phosphatidyltransferase synthesizes phosphatidylglycerophosphate (PGP). Sixth, phosphatidylglycerophosphatase and protein-tyrosine phosphatase dephosphorylates PGP to form phosphatidylglycerol (PG). Last, cardiolipin synthase catalyzes the synthesis of cardiolipin by transferring a phosphatidyl group from a second CDP-diacylglycerol to PG. It requires a divalent metal cation cofactor.